A KEGG organism pathway
Organism: Candidatus Nanosynbacter featherlites (Prokaryotes > Bacteria > Bacteria incertae sedis > Nanosynbacter)
Genes are placed on KEGG's reference pathway by orthology. The organism may not use every step.
Only part of this genome's gene assignments is listed here.

## Reaction sequence 1 (genes listed for only part of it)
(1) D-Glucose 1-phosphate => dTDP-glucose. dTTP + D-Glucose 1-phosphate <=> Diphosphate + dTDP-glucose (R02328, EC 2.7.7.24). Catalysed by glucose-1-phosphate thymidylyltransferase: rfbA (FBF37_03955).
(2) dTDP-glucose => dTDP-4-oxo-6-deoxy-D-glucose. dTDP-glucose <=> dTDP-4-oxo-6-deoxy-D-glucose + H2O (R06513, EC 4.2.1.46). Catalysed by dTDP-glucose 4,6-dehydratase: rfbB (FBF37_03935).
(3) dTDP-4-oxo-6-deoxy-D-glucose => dTDP-4-dehydro-beta-L-rhamnose. Reaction R06514.
(4) dTDP-4-dehydro-beta-L-rhamnose => dTDP-L-rhamnose. Reaction R02777.

## Further reactions
  UDP-N-acetyl-3-(1-carboxyvinyl)-D-glucosamine => UDP-N-acetylmuramate. UDP-N-acetylmuramate + NAD+ <=> UDP-N-acetyl-3-(1-carboxyvinyl)-D-glucosamine + NADH + H+ (R03191, EC 1.3.1.98). Catalysed by UDP-N-acetylmuramate dehydrogenase: murB (FBF37_03140).
  UDP-N-acetyl-3-(1-carboxyvinyl)-D-glucosamine => UDP-N-acetylmuramate. UDP-N-acetylmuramate + NADP+ <=> UDP-N-acetyl-3-(1-carboxyvinyl)-D-glucosamine + NADPH + H+ (R03192, EC 1.3.1.98). Catalysed by UDP-N-acetylmuramate dehydrogenase: murB.
  D-Glucose 1-phosphate => UDP-glucose. UTP + D-Glucose 1-phosphate <=> Diphosphate + UDP-glucose (R00289, EC 2.7.7.9). Catalysed by UTP--glucose-1-phosphate uridylyltransferase: FBF37_00820, FBF37_02455.
  UDP-glucose <=> UDP-alpha-D-galactose (R00291, EC 5.1.3.2). Catalysed by UDP-glucose 4-epimerase: galE (FBF37_03905).

The pathway described above: Biosynthesis of nucleotide sugars - Candidatus Nanosynbacter featherlites
KEGG pathway nft01250
Class: Pathway map
